Path2Models BMID000000142241: Tropane, piperidine and pyridine alkaloid biosynthesis
Organism: Leptospirillum ferriphilum (strain ML-04)
2 reactions and 2 genes.
The model assigns no subsystems; reactions are grouped by the KEGG pathway of their KEGG reaction, so a group may be only a fragment of its pathway. Arrows are two-way because the pipeline did not curate directions.

1. L-Phenylalanine:2-oxoglutarate aminotransferase, EC 2.6.1.1, 2.6.1.24, 2.6.1.42, 2.6.1.5, 2.6.1.57, 2.6.1.58, 2.6.1.60, 2.6.1.7, 2.6.1.9
   2-oxoglutarate + L-phenylalanine ⇌ keto-phenylpyruvate + L-glutamate  (intracellular)
   Genes: LFML04_2231 or LFML04_1268

2. L-phenylalanine:pyruvate aminotransferase, EC 2.6.1.58
   pyruvate + L-phenylalanine ⇌ keto-phenylpyruvate + L-alanine zwitterion  (intracellular)
   Genes: LFML04_1268 or LFML04_2231